A KEGG organism pathway
Organism: Salmonella enterica subsp. enterica serovar Pullorum (Prokaryotes > Bacteria > Enterobacteria > Salmonella)
Derived from the reference map by orthology, which does not show that the pathway is active here.

[Reactions]
- L-Tyrosine => L-Tyrosyl-tRNA(Tyr). ATP + L-Tyrosine + tRNA(Tyr) <=> AMP + Diphosphate + L-Tyrosyl-tRNA(Tyr) (R02918, EC 6.1.1.1). Catalysed by tyrosyl-tRNA synthetase: I137_05845.
- L-Alanine => L-Alanyl-tRNA. ATP + L-Alanine + tRNA(Ala) <=> AMP + Diphosphate + L-Alanyl-tRNA (R03038, EC 6.1.1.7). Catalysed by alanyl-tRNA synthetase: I137_13445.
- L-Arginine => L-Arginyl-tRNA(Arg). ATP + L-Arginine + tRNA(Arg) <=> AMP + Diphosphate + L-Arginyl-tRNA(Arg) (R03646, EC 6.1.1.19). Catalysed by arginyl-tRNA synthetase: I137_08145.
- L-Asparagine => L-Asparaginyl-tRNA(Asn). ATP + L-Asparagine + tRNA(Asn) <=> AMP + Diphosphate + L-Asparaginyl-tRNA(Asn) (R03648, EC 6.1.1.22). Catalysed by asparaginyl-tRNA synthetase: I137_09125.
- L-Cysteine => L-Cysteinyl-tRNA(Cys). ATP + L-Cysteine + tRNA(Cys) <=> AMP + Diphosphate + L-Cysteinyl-tRNA(Cys) (R03650, EC 6.1.1.16). Catalysed by cysteinyl-tRNA synthetase: cysS (I137_11040).
- L-Glutamine => Glutaminyl-tRNA. ATP + L-Glutamine + tRNA(Gln) <=> AMP + Diphosphate + Glutaminyl-tRNA (R03652, EC 6.1.1.18). Catalysed by glutaminyl-tRNA synthetase: I137_10355.
- Glycine => Glycyl-tRNA(Gly). ATP + Glycine + tRNA(Gly) <=> AMP + Diphosphate + Glycyl-tRNA(Gly) (R03654, EC 6.1.1.14). Catalysed by glycyl-tRNA synthetase alpha chain: I137_18765; glycyl-tRNA synthetase beta chain: glyS (I137_18770).
- L-Histidine => L-Histidyl-tRNA(His). ATP + L-Histidine + tRNA(His) <=> AMP + Diphosphate + L-Histidyl-tRNA(His) (R03655, EC 6.1.1.21). Catalysed by histidyl-tRNA synthetase: hisS (I137_01625).
- L-Isoleucine => L-Isoleucyl-tRNA(Ile). ATP + L-Isoleucine + tRNA(Ile) <=> AMP + Diphosphate + L-Isoleucyl-tRNA(Ile) (R03656, EC 6.1.1.5). Catalysed by isoleucyl-tRNA synthetase: ileS (I137_00220).
- L-Lysine => L-Lysyl-tRNA. ATP + L-Lysine + tRNA(Lys) <=> AMP + Diphosphate + L-Lysyl-tRNA (R03658, EC 6.1.1.6). Catalysed by lysyl-tRNA synthetase, class II: lysS (I137_14510).
- L-Methionine => L-Methionyl-tRNA. ATP + L-Methionine + tRNA(Met) <=> AMP + Diphosphate + L-Methionyl-tRNA (R03659, EC 6.1.1.10). Catalysed by methionyl-tRNA synthetase: metG (I137_03345).
- L-Phenylalanine => L-Phenylalanyl-tRNA(Phe). ATP + L-Phenylalanine + tRNA(Phe) <=> AMP + Diphosphate + L-Phenylalanyl-tRNA(Phe) (R03660, EC 6.1.1.20). Catalysed by phenylalanyl-tRNA synthetase alpha chain: I137_05305; phenylalanyl-tRNA synthetase beta chain: pheT (I137_05310).
- L-Proline => L-Prolyl-tRNA(Pro). ATP + L-Proline + tRNA(Pro) <=> AMP + Diphosphate + L-Prolyl-tRNA(Pro) (R03661, EC 6.1.1.15). Catalysed by prolyl-tRNA synthetase: I137_01175.
- L-Serine => L-Seryl-tRNA(Ser). ATP + L-Serine + tRNA(Ser) <=> AMP + Diphosphate + L-Seryl-tRNA(Ser) (R03662, EC 6.1.1.11). Catalysed by seryl-tRNA synthetase: I137_09295.
- L-Threonine => L-Threonyl-tRNA(Thr). ATP + L-Threonine + tRNA(Thr) <=> AMP + Diphosphate + L-Threonyl-tRNA(Thr) (R03663, EC 6.1.1.3). Catalysed by threonyl-tRNA synthetase: thrS (I137_05285).
- L-Tryptophan => L-Tryptophanyl-tRNA(Trp). ATP + L-Tryptophan + tRNA(Trp) <=> AMP + Diphosphate + L-Tryptophanyl-tRNA(Trp) (R03664, EC 6.1.1.2). Catalysed by tryptophanyl-tRNA synthetase: I137_19595, I137_21505.
- L-Valine => L-Valyl-tRNA(Val). ATP + L-Valine + tRNA(Val) <=> AMP + Diphosphate + L-Valyl-tRNA(Val) (R03665, EC 6.1.1.9). Catalysed by valyl-tRNA synthetase: I137_21295.
- L-Aspartate => L-Aspartyl-tRNA(Asp). tRNA(Asp) + L-Aspartate + ATP <=> L-Aspartyl-tRNA(Asp) + Diphosphate + AMP (R05577, EC 6.1.1.12). Catalysed by aspartyl-tRNA synthetase: I137_08105.
- L-Glutamate => L-Glutamyl-tRNA(Glu). tRNA(Glu) + L-Glutamate + ATP <=> L-Glutamyl-tRNA(Glu) + Diphosphate + AMP (R05578, EC 6.1.1.17). Catalysed by glutamyl-tRNA synthetase: gltX (I137_02120).
- L-Serine => L-Seryl-tRNA(Sec). ATP + L-Serine + tRNA(Sec) <=> AMP + Diphosphate + L-Seryl-tRNA(Sec) (R08218, EC 6.1.1.11). Catalysed by seryl-tRNA synthetase: I137_09295.
- L-Seryl-tRNA(Sec) => L-Selenocysteinyl-tRNA(Sec). L-Seryl-tRNA(Sec) + Selenophosphoric acid <=> L-Selenocysteinyl-tRNA(Sec) + Orthophosphate (R08219, EC 2.9.1.1). Catalysed by L-seryl-tRNA(Ser) seleniumtransferase: I137_21160.

[Other genes on the map]
- I137_01220: tRNA-Ala [K14218]
- I137_02135: tRNA-Ala [K14218]
- I137_02140: tRNA-Ala [K14218]
- I137_16480: tRNA-Ala [K14218]
- I137_20025: tRNA-Ala [K14218]
- I137_02245: tRNA-Arg [K14219]
- I137_04820: tRNA-Arg [K14219]
- I137_04890: tRNA-Arg [K14219]
- I137_10975: tRNA-Arg [K14219]
- I137_13420: tRNA-Arg [K14219]
- I137_13425: tRNA-Arg [K14219]
- I137_13430: tRNA-Arg [K14219]
- I137_16755: tRNA-Arg [K14219]
- I137_04010: tRNA-Asn [K14220]
- I137_04015: tRNA-Asn [K14220]
- I137_04210: tRNA-Asn [K14220]
- I137_04225: tRNA-Asn [K14220]
- I137_12705: tRNA-Asp [K14221]
- I137_12760: tRNA-Asp [K14221]
- I137_16925: tRNA-Asp [K14221]
- I137_08300: tRNA-Cys [K14222]
- I137_10400: tRNA-Gln [K14223]
- I137_10410: tRNA-Gln [K14223]
- I137_10415: tRNA-Gln [K14223]
- I137_12775: tRNA-Glu [K14224]
- I137_16275: tRNA-Glu [K14224]
- I137_16940: tRNA-Glu [K14224]
- I137_17680: tRNA-Glu [K14224]
- I137_08305: tRNA-Gly [K14225]
- I137_14495: tRNA-Gly [K14225]
- I137_16440: tRNA-Gly [K14225]
- I137_20790: tRNA-Gly [K14225]
- I137_20795: tRNA-Gly [K14225]
- I137_20800: tRNA-Gly [K14225]
- I137_20805: tRNA-Gly [K14225]
- I137_16750: tRNA-His [K14226]
- I137_01215: tRNA-Ile [K14227]
- I137_16485: tRNA-Ile [K14227]
- I137_20020: tRNA-Ile [K14227]
- I137_08295: tRNA-Leu [K14228]
- I137_10395: tRNA-Leu [K14228]
- I137_15740: tRNA-Leu [K14228]
- I137_16745: tRNA-Leu [K14228]
- I137_21345: tRNA-Leu [K14228]
- I137_21705: tRNA-Leu [K14228]
- I137_21710: tRNA-Leu [K14228]
- I137_21715: tRNA-Leu [K14228]
- I137_02105: tRNA-Lys [K14229]
- I137_10095: tRNA-Lys [K14229]
- I137_10100: tRNA-Lys [K14229]
- I137_10390: tRNA-Met [K14230]
- I137_10405: tRNA-Met [K14230]
- I137_14255: tRNA-Met [K14230]
- I137_14260: tRNA-Met [K14230]
- I137_15390: tRNA-Met [K14230]
- I137_15730: tRNA-Met [K14230]
- I137_14905: tRNA-Phe [K14231]
- I137_20640: tRNA-Phe [K14231]
- I137_02985: tRNA-Pro [K14232]
- I137_16740: tRNA-Pro [K14232]
- I137_18865: tRNA-Pro [K14232]
- I137_04235: tRNA-Ser [K14233]
- I137_04260: tRNA-Ser [K14233]
- I137_08960: tRNA-Ser [K14233]
- I137_09360: tRNA-Ser [K14233]
- I137_13435: tRNA-Ser [K14233]
- I137_12390: tRNA-Thr [K14234]
- I137_16260: tRNA-Thr [K14234]
- I137_16435: tRNA-Thr [K14234]
- I137_16450: tRNA-Thr [K14234]
- I137_16920: tRNA-Trp [K14235]
- I137_07105: tRNA-Tyr [K14236]
- I137_16445: tRNA-Tyr [K14236]
- I137_02110: tRNA-Val [K14237]
- I137_02115: tRNA-Val [K14237]
- I137_05720: tRNA-Val [K14237]
- I137_05725: tRNA-Val [K14237]
- I137_18295: tRNA-Sec [K14238]

Name of this pathway: Aminoacyl-tRNA biosynthesis - Salmonella enterica subsp. enterica serovar Pullorum
KEGG pathway seep00970
Class: Genetic Information Processing > Translation
